Anthocyanin biosynthesis in Dielma fastidiosa
Subsystem of Dielma_fastidiosa_AF31 (FreilichLab/Supplementary_methanogenesis), a genome-scale metabolic model of Dielma fastidiosa. It holds 6 reactions and 1 gene.
The model file names no subsystems; reactions are grouped by the subsystem or pathway that their identifiers have in BiGG, VMH, KEGG or MetaCyc, so a group may be only a fragment of its pathway.

1. hydroxycinnamoyl CoA anthocyanidin 3 5 diglucoside 5 O glucoside 6 O hydroxycinnamoyltransferase, EC 2.3.1.153
   Delphin + 4-Coumaroyl-CoA ⇌ CoA + Delphinidin 3-O-beta-D-glucoside 5-O-(6-coumaroyl-beta-D-glucoside)  (cytosol_0)
   Genes: fig_6666666_901742_peg_2014

2. hydroxycinnamoyl CoA anthocyanidin 3 5 diglucoside 5 O glucoside 6 O hydroxycinnamoyltransferase, EC 2.3.1.153
   Delphin + Caffeoyl-CoA ⇌ CoA + Delphinidin 3-glucoside 5-caffoyl-glucoside  (cytosol_0)
   Genes: fig_6666666_901742_peg_2014

3. hydroxycinnamoyl CoA anthocyanidin 3 5 diglucoside 5 O glucoside 6 O hydroxycinnamoyltransferase, EC 2.3.1.153
   Pelargonin + 4-Coumaroyl-CoA ⇌ CoA + Pelargonidin 3-O-beta-D-glucoside 5-O-(6-coumaroyl-beta-D-glucoside)  (cytosol_0)
   Genes: fig_6666666_901742_peg_2014

4. hydroxycinnamoyl CoA anthocyanidin 3 5 diglucoside 5 O glucoside 6 O hydroxycinnamoyltransferase, EC 2.3.1.153
   Pelargonin + Caffeoyl-CoA ⇌ Pelargonidin 3-glucoside 5-caffeoylglucoside + CoA  (cytosol_0)
   Genes: fig_6666666_901742_peg_2014

5. hydroxycinnamoyl CoA anthocyanidin 3 5 diglucoside 5 O glucoside 6 O hydroxycinnamoyltransferase, EC 2.3.1.153
   Cyanin + 4-Coumaroyl-CoA ⇌ CoA + Cyanidin 3-O-beta-D-glucoside 5-O-(6-coumaroyl-beta-D-glucoside)  (cytosol_0)
   Genes: fig_6666666_901742_peg_2014

6. hydroxycinnamoyl CoA anthocyanidin 3 5 diglucoside 5 O glucoside 6 O hydroxycinnamoyltransferase, EC 2.3.1.153
   Cyanin + Caffeoyl-CoA ⇌ CoA + Cyanidin 3-glucoside 5-caffeoylglucoside  (cytosol_0)
   Genes: fig_6666666_901742_peg_2014